Phenylalanine, tyrosine and tryptophan biosynthesis - Roseovarius sp. THAF27
KEGG pathway roh00400
Organism: Roseovarius sp. THAF27 (Prokaryotes > Bacteria > Alphaproteobacteria > Roseovarius)
Projected from a reference pathway through KEGG orthologs, so not all of it need apply to this organism.
Class: Metabolism > Amino acid metabolism

Shikimate pathway, phosphoenolpyruvate + erythrose-4P => chorismate (module M00022, complete in this genome)
1) Phosphoenolpyruvate + D-Erythrose 4-phosphate => 2-Dehydro-3-deoxy-D-arabino-heptonate 7-phosphate. Phosphoenolpyruvate + D-Erythrose 4-phosphate + H2O <=> 2-Dehydro-3-deoxy-D-arabino-heptonate 7-phosphate + Orthophosphate (R01826, EC 2.5.1.54). Catalysed by 3-deoxy-7-phosphoheptulonate synthase: aroH (FIU89_10090).
2) 2-Dehydro-3-deoxy-D-arabino-heptonate 7-phosphate => 3-Dehydroquinate. 2-Dehydro-3-deoxy-D-arabino-heptonate 7-phosphate <=> 3-Dehydroquinate + Orthophosphate (R03083, EC 4.2.3.4). Catalysed by 3-dehydroquinate synthase: aroB (FIU89_10975).
3) 3-Dehydroquinate <=> 3-Dehydroshikimate. 3-Dehydroquinate <=> 3-Dehydroshikimate + H2O (R03084, EC 4.2.1.10). Catalysed by 3-dehydroquinate dehydratase II: aroQ (FIU89_10150).
4) 3-Dehydroshikimate <=> Shikimate. Shikimate + NADP+ <=> 3-Dehydroshikimate + NADPH + H+ (R02413, EC 1.1.1.25). Catalysed by shikimate dehydrogenase: aroE (FIU89_20365).
5) Shikimate => Shikimate 3-phosphate. ATP + Shikimate <=> ADP + Shikimate 3-phosphate (R02412, EC 2.7.1.71). Catalysed by shikimate kinase: aroK (FIU89_10980).
6) Shikimate 3-phosphate <=> 5-O-(1-Carboxyvinyl)-3-phosphoshikimate. Phosphoenolpyruvate + Shikimate 3-phosphate <=> Orthophosphate + 5-O-(1-Carboxyvinyl)-3-phosphoshikimate (R03460, EC 2.5.1.19). Catalysed by 3-phosphoshikimate 1-carboxyvinyltransferase: aroA (FIU89_03310).
7) 5-O-(1-Carboxyvinyl)-3-phosphoshikimate => Chorismate. 5-O-(1-Carboxyvinyl)-3-phosphoshikimate <=> Chorismate + Orthophosphate (R01714, EC 4.2.3.5). Catalysed by chorismate synthase: aroC (FIU89_01450).

Tryptophan biosynthesis, chorismate => tryptophan (module M00023, complete in this genome)
1) Chorismate => Anthranilate. Chorismate + Ammonia <=> Anthranilate + Pyruvate + H2O (R00985, EC 4.1.3.27). Catalysed by anthranilate synthase component I: trpE (FIU89_08790); anthranilate synthase component II: trpG (FIU89_08770). Alternatively: Chorismate + L-Glutamine <=> Anthranilate + Pyruvate + L-Glutamate (R00986, EC 4.1.3.27). Catalysed by anthranilate synthase component I: trpE; anthranilate synthase component II: trpG.
2) Anthranilate <=> N-(5-Phospho-D-ribosyl)anthranilate. N-(5-Phospho-D-ribosyl)anthranilate + Diphosphate <=> Anthranilate + 5-Phospho-alpha-D-ribose 1-diphosphate (R01073, EC 2.4.2.18). Catalysed by anthranilate phosphoribosyltransferase: trpD (FIU89_08765).
3) N-(5-Phospho-D-ribosyl)anthranilate <=> 1-(2-Carboxyphenylamino)-1-deoxy-D-ribulose 5-phosphate (R03509, EC 5.3.1.24). Catalysed by phosphoribosylanthranilate isomerase: trpF (FIU89_03365).
4) 1-(2-Carboxyphenylamino)-1-deoxy-D-ribulose 5-phosphate <=> Indoleglycerol phosphate. 1-(2-Carboxyphenylamino)-1-deoxy-D-ribulose 5-phosphate <=> Indoleglycerol phosphate + CO2 + H2O (R03508, EC 4.1.1.48). Catalysed by indole-3-glycerol phosphate synthase: trpC (FIU89_08760).
5) Indoleglycerol phosphate <=> L-Tryptophan. L-Serine + Indoleglycerol phosphate <=> L-Tryptophan + D-Glyceraldehyde 3-phosphate + H2O (R02722, EC 4.2.1.20). Catalysed by tryptophan synthase alpha chain: trpA (FIU89_03435); tryptophan synthase beta chain: trpB (FIU89_03380).

Further reactions
* Prephenate => Phenylpyruvate. Prephenate <=> Phenylpyruvate + H2O + CO2 (R01373, EC 4.2.1.51). Catalysed by prephenate dehydratase: pheA (FIU89_02155).
* Phenylpyruvate <=> L-Phenylalanine. L-Phenylalanine + 2-Oxoglutarate <=> Phenylpyruvate + L-Glutamate (R00694, EC 2.6.1.1, 2.6.1.9). Catalysed by aspartate aminotransferase: FIU89_02425; aspartate aminotransferase: tyrB (FIU89_00370); histidinol-phosphate aminotransferase: hisC1 (FIU89_02845), hisC2 (FIU89_05895).
* 3-(4-Hydroxyphenyl)pyruvate <=> L-Tyrosine. L-Tyrosine + 2-Oxoglutarate <=> 3-(4-Hydroxyphenyl)pyruvate + L-Glutamate (R00734, EC 2.6.1.1, 2.6.1.9). Catalysed by aspartate aminotransferase: FIU89_02425; aspartate aminotransferase: tyrB; histidinol-phosphate aminotransferase: hisC1, hisC2.
* L-Arogenate => L-Phenylalanine. L-Arogenate <=> L-Phenylalanine + H2O + CO2 (R00691, EC 4.2.1.51). Catalysed by prephenate dehydratase: pheA.
* Indoleglycerol phosphate <=> Indole. Indoleglycerol phosphate <=> Indole + D-Glyceraldehyde 3-phosphate (R02340, EC 4.2.1.20). Catalysed by tryptophan synthase alpha chain: trpA; tryptophan synthase beta chain: trpB.
* Indole => L-Tryptophan. L-Serine + Indole <=> L-Tryptophan + H2O (R00674, EC 4.2.1.20). Catalysed by tryptophan synthase alpha chain: trpA; tryptophan synthase beta chain: trpB.

Modules complete in this genome
* Shikimate pathway, phosphoenolpyruvate + erythrose-4P => chorismate (M00022)
* Tryptophan biosynthesis, chorismate => tryptophan (M00023)
